One subsystem of blankName (saracardoso/Metabolic_Models), a genome-scale metabolic model of Homo sapiens: 12 reactions and 6 genes.

1. MAR02281, EC 1.14.19.1
   H+ + myristoyl-CoA + NADPH + O2 → (9E)-tetradecenoyl-CoA + 2 H2O + NADP+  (cytosol)
   Genes: SCD or SCD5 Closed in the default model.

2. MAR02282, EC 1.14.19.1
   H+ + myristoyl-CoA + NADPH + O2 → (7Z)-tetradecenoyl-CoA + 2 H2O + NADP+  (cytosol)
   Genes: SCD or SCD5 Closed in the default model.

3. MAR02284, EC 1.14.19.1
   H+ + myristoyl-CoA + NADPH + O2 → 5-tetradecenoyl-CoA + 2 H2O + NADP+  (cytosol)
   Genes: SCD or SCD5 Closed in the default model.

4. MAR02286, EC 1.14.19.1
   H+ + NADPH + O2 + palmitoyl-CoA → 2 H2O + NADP+ + palmitoleoyl-CoA  (cytosol)
   Genes: SCD or SCD5 Closed in the default model.

5. MAR02287, EC 1.14.19.1
   H+ + NADPH + O2 + palmitoyl-CoA → 7-hexadecenoyl-CoA + 2 H2O + NADP+  (cytosol)
   Genes: SCD or SCD5 Closed in the default model.

6. MAR02292, EC 1.14.19.1
   H+ + NADPH + O2 + stearoyl-CoA → (13Z)-octadecenoyl-CoA + 2 H2O + NADP+  (cytosol)
   Genes: SCD or SCD5 Closed in the default model.

7. MAR02293, EC 1.14.19.1
   H+ + NADPH + O2 + stearoyl-CoA → cis-vaccenoyl-CoA + 2 H2O + NADP+  (cytosol)
   Genes: SCD or SCD5 Closed in the default model.

8. MAR02294, EC 1.14.19.1
   H+ + NADPH + O2 + stearoyl-CoA → 2 H2O + NADP+ + oleoyl-CoA  (cytosol)
   Genes: SCD or SCD5 or FADS6 Closed in the default model.

9. MAR02359, EC 1.14.19.-
   H+ + NADPH + O2 + oleoyl-CoA → (6Z,9Z)-octadecadienoyl-CoA + 2 H2O + NADP+  (cytosol)
   Genes: FADS2 or FADS1 or FADS3

10. MAR02295, EC 1.14.19.1
   H+ + NADPH + O2 + stearoyl-CoA → (9E)-octadecenoyl-CoA + 2 H2O + NADP+  (cytosol)
   Genes: SCD or SCD5

11. MAR02296, EC 1.14.19.1
   H+ + NADPH + O2 + stearoyl-CoA → (7Z)-octadecenoyl-CoA + 2 H2O + NADP+  (cytosol)
   Genes: SCD or SCD5

12. MAR02365, EC 1.14.19.-
   (8Z,11Z)-eicosadienoyl-CoA + H+ + NADPH + O2 → (5Z,8Z,11Z)-eicosatrienoyl-CoA + 2 H2O + NADP+  (cytosol)
   Genes: FADS2 or FADS1 or FADS3

Genes: SCD, SCD5, FADS6, FADS2, FADS1, FADS3

Subsystem: Fatty acid desaturation (even-chain)